Biotin metabolism in Cutibacterium avidum 44067
Subsystem of 1170318.3 (emmamglass/PATHGENN), a genome-scale metabolic model of Cutibacterium avidum 44067. It holds 6 reactions and 7 genes.
The model file names no subsystems; reactions are grouped by the subsystem or pathway that their identifiers have in BiGG, VMH, KEGG or MetaCyc, so a group may be only a fragment of its pathway.
The model names genes by KEGG entries, such as tni:TVNIR_0192. These are probably homologs, not this organism's own genes.

1. S-Adenosyl-L-Methionine:Malonyl-Coa O-Methyltransferase (rxn16385_c), EC 2.1.1.197
   S-Adenosyl-L-methionine + Malonyl-CoA <-> Malonyl-CoA methyl ester + S-Adenosyl-homocysteine  (cytosol)
   Genes: tni:TVNIR_0192

2. Biotin:CoA ligase (AMP-forming) (rxn00792_c), EC 6.2.1.11, 6.3.4.10, 6.3.4.11
   BIOT + ATP -> Biotinyl-5-AMP + PPi  (cytosol)
   Genes: pra:PALO_02420 or wci:WS105_0555

3. Biotinyl-5'-AMP:apo-[carboxylase] ligase (AMP-forming) (rxn06864_c), EC 6.3.4.10, 6.3.4.11, 6.3.4.15
   Apo-[carboxylase] + Biotinyl-5-AMP <-> Holo-[carboxylase] + AMP + 2 H+  (cytosol)
   Genes: pra:PALO_02420 or wci:WS105_0555

4. 6-Carboxyhexanoyl-Coa:L-Alanine C-Carboxyhexanoyltransferase (Decarboxylating) (rxn02297_c), EC 2.3.1.47
   Pimeloyl-CoA + L-Alanine + H+ <-> 8-Amino-7-oxononanoate + CoA + CO2  (cytosol)
   Genes: pra:PALO_01675

5. 7,8-diaminonanoate transaminase (rxn27779_c), EC 2.6.1.62
   8-Amino-7-oxononanoate + S-Adenosyl-L-methionine <-> S-Adenosyl-4-methylthio-2-oxobutanoate + 7-8-Diaminononanoate  (cytosol)
   Genes: pra:PALO_06210

6. 7,8-Diaminononanoate:carbon-dioxide cyclo-ligase (rxn27785_c), EC 6.3.3.3
   7-8-Diaminononanoate + ATP + CO2 -> Dethiobiotin + ADP + Phosphate + 3 H+  (cytosol)
   Genes: pra:PALO_06205 or sgl:SG1466